A KEGG organism pathway
Organism: Candidatus Karelsulcia muelleri Sulcia-ALF (Prokaryotes > Bacteria > Bacteroidota > Karelsulcia)
The steps and any description are KEGG's general ones. This genome's genes are matched to them by orthology.
Only part of this genome's gene assignments is listed here.

Reactions
LL-2,6-Diaminoheptanedioate <=> meso-2,6-Diaminoheptanedioate (R02735, EC 5.1.1.7). Catalysed by diaminopimelate epimerase: dapF (SULALF_207).
meso-2,6-Diaminoheptanedioate => L-Lysine. meso-2,6-Diaminoheptanedioate <=> L-Lysine + CO2 (R00451, EC 4.1.1.20). Catalysed by diaminopimelate decarboxylase: lysA (SULALF_107).

Name of this pathway: D-Amino acid metabolism - Candidatus Karelsulcia muelleri Sulcia-ALF
KEGG pathway smv00470
Class: Metabolism > Metabolism of other amino acids
